AGORA 1.03 Kluyvera ascorbata ATCC 33433: Aminobenzoate degradation
Organism: Kluyvera ascorbata ATCC 33433
3 reactions and 5 genes.

1. 4 hydroxybenzoate carboxy lyase phenol forming (4HBZCL)
   4-hydroxybenzoate + H+ <-> CO2 + Phenol  (cytosol)
   Genes: g.241367.CDS.2098

2. 4-Nitrophenyl phosphate phosphohydrolase (4NTPPH2)
   4-nitrophenyl phosphate(2-) + H2O -> H+ + phosphate + 4-Hydroxynitrobenzene, p-Nitrophenol  (cytosol)
   Genes: g.241367.CDS.3883 or g.241367.CDS.4449

3. Acylamide aminohydrolase (BZAMAH)
   Benzamide + H2O -> benzoate + Ammonium  (cytosol)
   Genes: g.241367.CDS.2837 or g.241367.CDS.2806